Galactose metabolism - Escherichia coli O18:K1:H7 IHE3034 (ExPEC)
KEGG pathway eih00052
Organism: Escherichia coli O18:K1:H7 IHE3034 (ExPEC) (Prokaryotes > Bacteria > Enterobacteria > Escherichia)
Genes are placed on KEGG's reference pathway by orthology. The organism may not use every step.
Class: Metabolism > Carbohydrate metabolism

[Galactose degradation, Leloir pathway, galactose => alpha-D-glucose-1P (module M00632, complete in this genome)]
(1) D-Galactose <=> alpha-D-Galactose (R10619, EC 5.1.3.3). Catalysed by aldose 1-epimerase: galM (ECOK1_0756), ECOK1_4351, ECOK1_2888.
(2) alpha-D-Galactose => alpha-D-Galactose 1-phosphate. ATP + alpha-D-Galactose <=> ADP + alpha-D-Galactose 1-phosphate (R01092, EC 2.7.1.6). Catalysed by galactokinase: galK (ECOK1_0757).
(3) alpha-D-Galactose 1-phosphate + UDP-glucose <=> UDP-alpha-D-galactose + D-Glucose 1-phosphate. UDP-glucose + alpha-D-Galactose 1-phosphate <=> D-Glucose 1-phosphate + UDP-alpha-D-galactose (R00955, EC 2.7.7.12). Catalysed by UDPglucose--hexose-1-phosphate uridylyltransferase: galT (ECOK1_0758).
(4) UDP-alpha-D-galactose <=> UDP-glucose. UDP-glucose <=> UDP-alpha-D-galactose (R00291, EC 5.1.3.2). Catalysed by UDP-glucose 4-epimerase: galE (ECOK1_0759).

[Galactonate degradation, De Ley-Doudoroff pathway, galactonate => glycerate-3P (module M00552, complete in this genome)]
(1) D-Galactonate => 2-Dehydro-3-deoxy-D-galactonate. D-Galactonate <=> 2-Dehydro-3-deoxy-D-galactonate + H2O (R03033, EC 4.2.1.6). Catalysed by galactonate dehydratase: ECOK1_4141.
(2) 2-Dehydro-3-deoxy-D-galactonate => 2-Dehydro-3-deoxy-6-phospho-D-galactonate. ATP + 2-Dehydro-3-deoxy-D-galactonate <=> ADP + 2-Dehydro-3-deoxy-6-phospho-D-galactonate (R03387, EC 2.7.1.58). Catalysed by 2-dehydro-3-deoxygalactonokinase: ECOK1_4301, dgoK (ECOK1_4143).
(3) 2-Dehydro-3-deoxy-6-phospho-D-galactonate => D-Glyceraldehyde 3-phosphate. 2-Dehydro-3-deoxy-6-phospho-D-galactonate <=> Pyruvate + D-Glyceraldehyde 3-phosphate (R01064, EC 4.1.2.21). Catalysed by 2-dehydro-3-deoxyphosphogalactonate aldolase: eda (ECOK1_4300).
(4) D-Glyceraldehyde 3-phosphate => 3-Phospho-D-glyceroyl phosphate. D-Glyceraldehyde 3-phosphate + Orthophosphate + NAD+ <=> 3-Phospho-D-glyceroyl phosphate + NADH + H+ (R01061, EC 1.2.1.12). Catalysed by glyceraldehyde 3-phosphate dehydrogenase (phosphorylating): gapC (ECOK1_1582), gapA (ECOK1_1898).
(5) 3-Phospho-D-glyceroyl phosphate => 3-Phospho-D-glycerate. ATP + 3-Phospho-D-glycerate <=> ADP + 3-Phospho-D-glyceroyl phosphate (R01512, EC 2.7.2.3). Catalysed by phosphoglycerate kinase: pgk (ECOK1_3309).

[Further reactions]
- D-Tagatose <=> D-Tagatose 6-phosphate. ATP + D-Tagatose <=> ADP + D-Tagatose 6-phosphate (R02927, EC 2.7.1.101). Catalysed by tagatose kinase: ECOK1_3670, ECOK1_3677.
- D-Tagatose 6-phosphate <=> D-Tagatose 1,6-bisphosphate. D-Tagatose 6-phosphate + ATP <=> D-Tagatose 1,6-bisphosphate + ADP (R03236, EC 2.7.1.11). Catalysed by 6-phosphofructokinase 1: pfkA (ECOK1_4384); 6-phosphofructokinase 2: pfkB (ECOK1_1844).
- D-Tagatose 1,6-bisphosphate <=> Glycerone phosphate + D-Glyceraldehyde 3-phosphate (R01069, EC 4.1.2.40). Catalysed by tagatose 1,6-diphosphate aldolase GatY/KbaY: agaY (ECOK1_3561), ECOK1_2325, ECOK1_3674, ECOK1_3917; D-tagatose-1,6-bisphosphate aldolase subunit GatZ/KbaZ: ECOK1_3554, ECOK1_2324.
- D-Tagatose 6-phosphate <=> D-Tagatose 1,6-bisphosphate. CTP + D-Tagatose 6-phosphate <=> CDP + D-Tagatose 1,6-bisphosphate (R03237, EC 2.7.1.11). Catalysed by 6-phosphofructokinase 1: pfkA; 6-phosphofructokinase 2: pfkB.
- D-Tagatose 6-phosphate <=> D-Tagatose 1,6-bisphosphate. UTP + D-Tagatose 6-phosphate <=> UDP + D-Tagatose 1,6-bisphosphate (R03238, EC 2.7.1.11). Catalysed by 6-phosphofructokinase 1: pfkA; 6-phosphofructokinase 2: pfkB.
- D-Tagatose 6-phosphate <=> D-Tagatose 1,6-bisphosphate. ITP + D-Tagatose 6-phosphate <=> IDP + D-Tagatose 1,6-bisphosphate (R03239, EC 2.7.1.11). Catalysed by 6-phosphofructokinase 1: pfkA; 6-phosphofructokinase 2: pfkB.
- Galactitol => Galactitol 1-phosphate. Galactitol + Protein N(pi)-phospho-L-histidine <=> Galactitol 1-phosphate + Protein histidine (R05570, EC 2.7.1.200). Catalysed by galactitol PTS system EIIA component: ECOK1_3912, gatA (ECOK1_2323); galactitol PTS system EIIB component: ECOK1_3913, gatB (ECOK1_2322); galactitol PTS system EIIC component: ECOK1_3914, gatC (ECOK1_2321).
- Galactitol 1-phosphate => D-Tagatose 6-phosphate. Galactitol 1-phosphate + NAD+ <=> D-Tagatose 6-phosphate + NADH + H+ (R05571, EC 1.1.1.251). Catalysed by galactitol-1-phosphate 5-dehydrogenase: ECOK1_2320.
- Lactose => alpha-D-Glucose + D-Galactose. Lactose + H2O <=> alpha-D-Glucose + D-Galactose (R01678, EC 3.2.1.23). Catalysed by beta-galactosidase: lacZ (ECOK1_0336); evolved beta-galactosidase subunit alpha: ebgA (ECOK1_3508); evolved beta-galactosidase subunit beta: ECOK1_3509.
- alpha-D-Glucose <=> alpha-D-Glucose 6-phosphate. ATP + alpha-D-Glucose <=> ADP + alpha-D-Glucose 6-phosphate (R01786, EC 2.7.1.2). Catalysed by glucokinase: glk (ECOK1_2704).
- Galactan => D-Galactose. Galactan + H2O <=> D-Galactose + Galactan (R01105, EC 3.2.1.23). Catalysed by beta-galactosidase: lacZ.
- alpha-D-Galactosyl-(1->3)-1D-myo-inositol <=> D-Galactose + myo-Inositol. alpha-D-Galactosyl-(1->3)-1D-myo-inositol + H2O <=> myo-Inositol + D-Galactose (R01194, EC 3.2.1.22). Catalysed by alpha-galactosidase: melA (ECOK1_4632).
- Raffinose => Sucrose. Raffinose + H2O <=> D-Galactose + Sucrose (R01103, EC 3.2.1.22). Catalysed by alpha-galactosidase: melA.
- Sucrose => D-Glucose + D-Fructose. Sucrose + H2O <=> D-Fructose + D-Glucose (R00801, EC 3.2.1.20). Catalysed by alpha-glucosidase: malZ (ECOK1_0383).
- Melibiose => D-Galactose + D-Glucose. Melibiose + H2O <=> D-Galactose + D-Glucose (R01101, EC 3.2.1.22). Catalysed by alpha-galactosidase: melA.
- Stachyose => D-Galactose + Raffinose. Stachyose + H2O <=> Raffinose + D-Galactose (R03634, EC 3.2.1.22). Catalysed by alpha-galactosidase: melA.
- D-Gal alpha 1->6D-Gal alpha 1->6D-Glucose => Melibiose + D-Galactose. D-Gal alpha 1->6D-Gal alpha 1->6D-Glucose + H2O <=> D-Galactose + Melibiose (R05549, EC 3.2.1.22). Catalysed by alpha-galactosidase: melA.
- D-Glucose 1-phosphate <=> UDP-glucose. UTP + D-Glucose 1-phosphate <=> Diphosphate + UDP-glucose (R00289, EC 2.7.7.9). Catalysed by UTP--glucose-1-phosphate uridylyltransferase: galU (ECOK1_1390), galF (ECOK1_2270).
- D-Glucose 1-phosphate <=> alpha-D-Glucose 6-phosphate (R00959, EC 5.4.2.2). Catalysed by phosphoglucomutase: pgm (ECOK1_0699).
- 3-beta-D-Galactosyl-sn-glycerol <=> Glycerol + D-Galactose. 3-beta-D-Galactosyl-sn-glycerol + H2O <=> D-Galactose + Glycerol (R01104, EC 3.2.1.22). Catalysed by alpha-galactosidase: melA.
- Epimelibiose <=> D-Mannose + D-Galactose. Epimelibiose + H2O <=> D-Mannose + D-Galactose (R01329, EC 3.2.1.22). Catalysed by alpha-galactosidase: melA.
- Melibiitol <=> D-Sorbitol + D-Galactose. Melibiitol + H2O <=> D-Sorbitol + D-Galactose (R02926, EC 3.2.1.22). Catalysed by alpha-galactosidase: melA.
- N-Acetyl-D-galactosamine => N-Acetyl-D-galactosamine 6-phosphate. N-Acetyl-D-galactosamine + Protein N(pi)-phospho-L-histidine <=> N-Acetyl-D-galactosamine 6-phosphate + Protein histidine (R08366, EC 2.7.1.-). Catalysed by N-acetylgalactosamine PTS system EIIA component: agaF (ECOK1_3558); N-acetylgalactosamine PTS system EIIB component: agaV (ECOK1_3555); N-acetylgalactosamine PTS system EIIC component: agaW (ECOK1_3556); N-acetylgalactosamine PTS system EIID component: agaE (ECOK1_3557).
- N-Acetyl-D-galactosamine 6-phosphate => D-Galactosamine 6-phosphate. N-Acetyl-D-galactosamine 6-phosphate + H2O <=> D-Galactosamine 6-phosphate + Acetate (R05168, EC 3.5.1.-). Catalysed by N-acetylgalactosamine-6-phosphate deacetylase: nagA (ECOK1_3559).
- D-Galactosamine 6-phosphate => D-Tagatose 6-phosphate. D-Galactosamine 6-phosphate + H2O <=> D-Tagatose 6-phosphate + Ammonia (R08365, EC 3.5.99.-). Catalysed by D-galactosamine 6-phosphate deaminase/isomerase: ECOK1_3560.
- D-Galactosamine => D-Galactosamine 6-phosphate. D-Galactosamine + Protein N(pi)-phospho-L-histidine <=> D-Galactosamine 6-phosphate + Protein histidine (R08367, EC 2.7.1.-). Catalysed by N-acetylgalactosamine PTS system EIIA component: agaF; galactosamine PTS system EIIB component: agaB (ECOK1_3562); galactosamine PTS system EIID component: agaD (ECOK1_3564).

[Modules complete in this genome]
- Galactonate degradation, De Ley-Doudoroff pathway, galactonate => glycerate-3P (M00552)
- Galactose degradation, Leloir pathway, galactose => alpha-D-glucose-1P (M00632)
- UDP-Gal biosynthesis, Gal => UDP-Gal (M00554)
